One subsystem of 160404.0 (lanl/friendlyNets), a genome-scale metabolic model of Anaerotignum lactatifermentans: 6 reactions and 4 genes.
The model file names no subsystems; reactions are grouped by the subsystem or pathway that their identifiers have in BiGG, VMH, KEGG or MetaCyc, so a group may be only a fragment of its pathway.

- BIOT + ATP → PPi + Biotinyl-5-AMP in the cytosol. Biotin:CoA ligase (AMP-forming) (EC 6.2.1.11, 6.3.4.10, 6.3.4.11), encoded by SHJ55886.1.
- Biotinyl-5-AMP + Apo-[carboxylase] ⇌ AMP + H+ + Holo-[carboxylase] in the cytosol. Biotinyl-5'-AMP:apo-[carboxylase] ligase (AMP-forming) (EC 6.3.4.10, 6.3.4.11, 6.3.4.15), encoded by SHJ55886.1.
- Pimeloyl-CoA + L-Alanine + H+ → CoA + CO2 + 8-Amino-7-oxononanoate in the cytosol. 6-Carboxyhexanoyl-CoA:L-alanine C-carboxyhexanoyltransferase (decarboxylating) (EC 2.3.1.47), encoded by SHJ92001.1.
- 8-Amino-7-oxononanoate + S-Adenosyl-L-methionine ⇌ 7-8-Diaminononanoate + S-Adenosyl-4-methylthio-2-oxobutanoate in the cytosol. S-Adenosyl-L-methionine:8-amino-7-oxononanoate aminotransferase (EC 2.6.1.62), encoded by SHJ52138.1.
- ATP + CO2 + 7-8-Diaminononanoate → Dethiobiotin + ADP + Phosphate + 3 H+ in the cytosol. 7,8-Diaminononanoate:carbon-dioxide cyclo-ligase (EC 6.3.3.3), encoded by SHJ52104.1.
- 7-Hydroxy-7-oxoheptanoyl-[acyl-carrier protein] + L-Alanine + H+ → CO2 + 8-Amino-7-oxononanoate + ACP in the cytosol. RXN-11484 (EC 2.3.1.47), encoded by SHJ92001.1.

Genes: SHJ55886.1, SHJ52138.1, SHJ52104.1, SHJ92001.1

Subsystem: Biotin metabolism